One subsystem of Path2Models BMID000000141877, a genome-scale metabolic model of Streptomyces avermitilis (strain ATCC 31267 / DSM 46492 / JCM 5070 / NCIMB 12804 / NRRL 8165 / MA-4680): 15 reactions and 38 genes.
The model assigns no subsystems; reactions are grouped by the KEGG pathway of their KEGG reaction, so a group may be only a fragment of its pathway. Arrows are two-way because the pipeline did not curate directions.

1. L-Glutamate:ammonia ligase (ADP-forming), EC 6.3.1.2
   H(+) + L-glutamine zwitterion + ADP + phosphate <-> NH4(+) + ATP + L-glutamate  (intracellular)
   Genes: SAVERM_RS30690 or glnII or glnA or SAVERM_RS34545 or SAVERM_RS07035 or MetaCyc_GJU1_199_MONOMER or MetaCyc_GJU1_6035_MONOMER or MetaCyc_GJU1_6078_MONOMER or MetaCyc_GJU1_6086_MONOMER or MetaCyc_GJU1_6811_MONOMER

2. L-Glutamate:NADP+ oxidoreductase (transaminating), EC 1.4.1.13
   H(+) + 2-oxoglutarate + L-glutamine zwitterion + NADPH <-> NADP(+) + 2 L-glutamate  (intracellular)
   Genes: gltB or SAVERM_RS31860 or SAVERM_RS32200 or SAVERM_RS08670 or SAVERM_RS26180 or SAVERM_RS11525 or SAVERM_RS01745 or SAVERM_RS29360 or MetaCyc_GJU1_6269_MONOMER or MetaCyc_GJU1_6270_MONOMER

3. L-glutamate:NAD+ oxidoreductase (transaminating), EC 1.4.1.14
   H(+) + NADH(2-) + 2-oxoglutarate + L-glutamine zwitterion <-> NAD(+) + 2 L-glutamate  (intracellular)
   Genes: gltB or SAVERM_RS31860 or SAVERM_RS32200 or SAVERM_RS08670 or SAVERM_RS26180 or SAVERM_RS11525 or SAVERM_RS01745 or SAVERM_RS29360

4. L-glutamate:NAD+ oxidoreductase (deaminating), EC 1.4.1.2, 1.4.1.3, 1.4.1.4
   H2O + NAD(+) + L-glutamate <-> H(+) + NADH(2-) + NH4(+) + 2-oxoglutarate  (intracellular)
   Genes: SAVERM_RS26180 or SAVERM_RS08670 or gltB or SAVERM_RS31860 or SAVERM_RS32200 or MetaCyc_GJU1_1647_MONOMER or MetaCyc_GJU1_5139_MONOMER

5. L-Glutamate:NADP+ oxidoreductase (deaminating), EC 1.4.1.13, 1.4.1.2, 1.4.1.3, 1.4.1.4
   H2O + NADP(+) + L-glutamate <-> H(+) + NH4(+) + 2-oxoglutarate + NADPH  (intracellular)
   Genes: SAVERM_RS08670 or SAVERM_RS26180 or gltB or SAVERM_RS31860 or SAVERM_RS32200 or MetaCyc_GJU1_1647_MONOMER or MetaCyc_GJU1_6269_MONOMER or MetaCyc_GJU1_6270_MONOMER

6. L-glutamate:ferredoxin oxidoreductase (transaminating), EC 1.4.7.1
   2 H(+) + 2 reduced ferredoxin + 2-oxoglutarate + L-glutamine zwitterion <-> 2 oxidized ferredoxin + 2 L-glutamate  (intracellular)
   Genes: MetaCyc_GJU1_960_MONOMER or MetaCyc_GJU1_1239_MONOMER

7. Ammonia:ferredoxin oxidoreductase, EC 1.7.7.1
   7 H(+) + nitrite + 6 reduced ferredoxin <-> NH4(+) + 6 oxidized ferredoxin + 2 H2O  (intracellular)
   Genes: nirD or nirB or MetaCyc_GJU1_2140_MONOMER

8. nitrite:ferredoxin oxidoreductase, EC 1.7.7.2
   nitrite + 2 oxidized ferredoxin + H2O <-> 2 reduced ferredoxin + nitrate  (intracellular)
   Genes: MetaCyc_GJU1_2342_MONOMER

9. nitrite:NADP+ oxidoreductase, EC 1.7.1.1, 1.7.1.2, 1.7.1.3
   H(+) + nitrate + NADPH <-> nitrite + H2O + NADP(+)  (intracellular)
   Genes: MetaCyc_GJU1_2342_MONOMER

10. Nitrite reductase (NAD(P)H), EC 1.7.1.4
   5 H(+) + nitrite + 3 NADPH <-> NH4(+) + 2 H2O + 3 NADP(+)  (intracellular)
   Genes: nirD or nirB or MetaCyc_GJU1_5736_MONOMER or MetaCyc_GJU1_5737_MONOMER

11. NIRBD-RXN.c, EC 1.6.6.-, 1.7.1.4
   5 H(+) + 3 NADH(2-) + nitrite <-> NH4(+) + 2 H2O + 3 NAD(+)  (intracellular)
   Genes: nirD or nirB

12. nitrite:NAD+ oxidoreductase, EC 1.17.3.2, 1.7.1.1, 1.7.1.2
   H(+) + NADH(2-) + nitrate <-> nitrite + H2O + NAD(+)  (intracellular)

13. ethylnitronate:oxygen 2-oxidoreductase (nitrite-forming), EC 1.13.12.16
   H(+) + nitrite + H2O + flavin mononucleotide + acetaldehyde <-> FMNH2 + nitroethane + dioxygen  (intracellular)
   Genes: SAVERM_RS13570 or SAVERM_RS28750

14. ammonia:ferricytochrome-c oxidoreductase, EC 1.7.2.2
   6 H(+) + nitrite + 6 ferrocytochrome c <-> NH4(+) + 2 H2O + 6 ferricytochrome c  (intracellular)
   Genes: nirD or nirB

15. carbonate hydro-lyase (carbon-dioxide-forming), EC 1.6.5.4, 4.2.1.1
   H(+) + bicarbonate <-> CO(2) + H2O  (intracellular)
   Genes: SAVERM_RS11590 or SAVERM_RS23760 or SAVERM_RS29185 or SAVERM_RS31485 or MetaCyc_GJU1_2223_MONOMER or MetaCyc_GJU1_5733_MONOMER

Subsystem: Nitrogen metabolism